ecModel_batch (SysBioChalmers/EnzymeConstrained_humanModels): Inositol phosphate metabolism (part 1 of 2)
Organism: Homo sapiens
428 reactions and 115 genes.

1. (arm)
   5-pp-inspP5 + H2O -> pmet_HMR_7654  (nucleus)
   Genes: IP6K2 or PPIP5K2 or IP6K3 or PPIP5K1 or IP6K1

2. (No1)
   0.0092593 prot_Q9UHH9 [extracellular] + pmet_HMR_7654 [nucleus] -> H+ [nucleus] + myo-inositol-hexakisphosphate [nucleus] + Pi [nucleus]
   Genes: IP6K2

3. (No2)
   7.3099e-06 prot_O43314 [extracellular] + pmet_HMR_7654 [nucleus] -> H+ [nucleus] + myo-inositol-hexakisphosphate [nucleus] + Pi [nucleus]
   Genes: PPIP5K2

4. (No3)
   0.0092593 prot_Q96PC2 [extracellular] + pmet_HMR_7654 [nucleus] -> H+ [nucleus] + myo-inositol-hexakisphosphate [nucleus] + Pi [nucleus]
   Genes: IP6K3

5. (No4)
   7.3099e-06 prot_Q6PFW1 [extracellular] + pmet_HMR_7654 [nucleus] -> H+ [nucleus] + myo-inositol-hexakisphosphate [nucleus] + Pi [nucleus]
   Genes: PPIP5K1

6. (No5)
   0.0092593 prot_Q92551 [extracellular] + pmet_HMR_7654 [nucleus] -> H+ [nucleus] + myo-inositol-hexakisphosphate [nucleus] + Pi [nucleus]
   Genes: IP6K1

7. (No1)
   1D-myo-inositol-1,3,4,6-tetrakisphosphate [nucleus] + ATP [nucleus] + 0.00014119 prot_Q8NFU5 [extracellular] -> 1D-myo-inositol-1,3,4,5,6-pentakisphosphate [nucleus] + ADP [nucleus] + H+ [nucleus]
   Genes: IPMK

8. (arm)
   1D-myo-inositol-bisdiphosphate-tetrakisphosphate + 2 H2O -> pmet_HMR_8836  (nucleus)
   Genes: IP6K2 or PPIP5K2 or IP6K3 or PPIP5K1 or IP6K1

9. (No1)
   0.0092593 prot_Q9UHH9 [extracellular] + pmet_HMR_8836 [nucleus] -> 1D-myo-inositol-1,3,4,5,6-pentakisphosphate [nucleus] + Pi [nucleus] + PPi [nucleus]
   Genes: IP6K2

10. (No2)
   7.3099e-06 prot_O43314 [extracellular] + pmet_HMR_8836 [nucleus] -> 1D-myo-inositol-1,3,4,5,6-pentakisphosphate [nucleus] + Pi [nucleus] + PPi [nucleus]
   Genes: PPIP5K2

11. (No3)
   0.0092593 prot_Q96PC2 [extracellular] + pmet_HMR_8836 [nucleus] -> 1D-myo-inositol-1,3,4,5,6-pentakisphosphate [nucleus] + Pi [nucleus] + PPi [nucleus]
   Genes: IP6K3

12. (No4)
   7.3099e-06 prot_Q6PFW1 [extracellular] + pmet_HMR_8836 [nucleus] -> 1D-myo-inositol-1,3,4,5,6-pentakisphosphate [nucleus] + Pi [nucleus] + PPi [nucleus]
   Genes: PPIP5K1

13. (No5)
   0.0092593 prot_Q92551 [extracellular] + pmet_HMR_8836 [nucleus] -> 1D-myo-inositol-1,3,4,5,6-pentakisphosphate [nucleus] + Pi [nucleus] + PPi [nucleus]
   Genes: IP6K1

14. Diphosphoinositol-1, 3, 4, 6-Tetrakisphosphate Diphosphohydrolase, Nucleus (arm)
   1D-myo-inositol-bisdiphosphate-tetrakisphosphate + H2O -> pmet_PMI1346PHn  (nucleus)
   Genes: IP6K2 or IP6K3 or IP6K1

15. Diphosphoinositol-1, 3, 4, 6-Tetrakisphosphate Diphosphohydrolase, Nucleus (No1)
   0.0092593 prot_Q9UHH9 [extracellular] + pmet_PMI1346PHn [nucleus] -> 1D-myo-inositol-1,3,4,5,6-pentakisphosphate [nucleus] + H+ [nucleus] + Pi [nucleus]
   Genes: IP6K2

16. Diphosphoinositol-1, 3, 4, 6-Tetrakisphosphate Diphosphohydrolase, Nucleus (No2)
   0.0092593 prot_Q96PC2 [extracellular] + pmet_PMI1346PHn [nucleus] -> 1D-myo-inositol-1,3,4,5,6-pentakisphosphate [nucleus] + H+ [nucleus] + Pi [nucleus]
   Genes: IP6K3

17. Diphosphoinositol-1, 3, 4, 6-Tetrakisphosphate Diphosphohydrolase, Nucleus (No3)
   0.0092593 prot_Q92551 [extracellular] + pmet_PMI1346PHn [nucleus] -> 1D-myo-inositol-1,3,4,5,6-pentakisphosphate [nucleus] + H+ [nucleus] + Pi [nucleus]
   Genes: IP6K1

18. HMR_8801
   1D-myo-inositol-1,3,4-trisphosphate + H2O -> inositol-1,3-bisphosphate + Pi  (cytosol)

19. (No1)
   H2O [cytosol] + inositol-1,3-bisphosphate [cytosol] + 2.8607e-07 prot_Q13496 [extracellular] -> inositol-1-phosphate [cytosol] + Pi [cytosol]
   Genes: MTM1

20. (No1)
   inositol-1-phosphate [cytosol] + 0.00092593 prot_Q9NPH2 [extracellular] -> glucose-6-phosphate [cytosol]
   Genes: ISYNA1

21. (No1)
   glucose-6-phosphate [cytosol] + 0.00092593 prot_Q9NPH2 [extracellular] -> 1D-myo-inositol-3-phosphate [cytosol]
   Genes: ISYNA1

22. (arm)
   1D-myo-inositol-3-phosphate + H2O -> pmet_HMR_6571  (cytosol)
   Genes: BPNT2 or IMPA1 or IMPA2

23. (No1)
   1.712e-05 prot_Q9NX62 [extracellular] + pmet_HMR_6571 [cytosol] -> inositol [cytosol] + Pi [cytosol]
   Genes: BPNT2

24. (No2)
   1.712e-05 prot_P29218 [extracellular] + pmet_HMR_6571 [cytosol] -> inositol [cytosol] + Pi [cytosol]
   Genes: IMPA1

25. (No3)
   1.712e-05 prot_O14732 [extracellular] + pmet_HMR_6571 [cytosol] -> inositol [cytosol] + Pi [cytosol]
   Genes: IMPA2

26. (arm)
   H2O + inositol-1-phosphate -> pmet_HMR_6540  (cytosol)
   Genes: BPNT2 or IMPA1 or IMPA2

27. (No1)
   1.712e-05 prot_Q9NX62 [extracellular] + pmet_HMR_6540 [cytosol] -> inositol [cytosol] + Pi [cytosol]
   Genes: BPNT2

28. (No2)
   pmet_HMR_6540 [cytosol] + 1.712e-05 prot_P29218 [extracellular] -> inositol [cytosol] + Pi [cytosol]
   Genes: IMPA1

29. (No3)
   pmet_HMR_6540 [cytosol] + 1.712e-05 prot_O14732 [extracellular] -> inositol [cytosol] + Pi [cytosol]
   Genes: IMPA2

30. (arm)
   H2O + PI pool -> pmet_HMR_0663  (cytosol)
   Genes: PLCB4 or PLCH1 or PLCD4 or PLCL1 or PLCG1 or PLCB2 or PLCE1 or PLCZ1 or PLCH2 or PLCB3 or PLCL2 or PLCD3 or ENSG00000182621 or PLCD1 or ENSG00000197943 or PLCXD2 or ENSG00000276429 or ENSG00000284017

31. (No1)
   pmet_HMR_0663 [cytosol] + 3.2051e-07 prot_Q15147 [extracellular] -> 1,2-diacylglycerol-LD-PI pool [cytosol] + inositol-1-phosphate [cytosol]
   Genes: PLCB4

32. (No2)
   pmet_HMR_0663 [cytosol] + 3.2051e-07 prot_Q4KWH8 [extracellular] -> 1,2-diacylglycerol-LD-PI pool [cytosol] + inositol-1-phosphate [cytosol]
   Genes: PLCH1

33. (No3)
   pmet_HMR_0663 [cytosol] + 3.2051e-07 prot_Q9BRC7 [extracellular] -> 1,2-diacylglycerol-LD-PI pool [cytosol] + inositol-1-phosphate [cytosol]
   Genes: PLCD4

34. (No4)
   pmet_HMR_0663 [cytosol] + 3.2051e-07 prot_Q15111 [extracellular] -> 1,2-diacylglycerol-LD-PI pool [cytosol] + inositol-1-phosphate [cytosol]
   Genes: PLCL1

35. (No5)
   pmet_HMR_0663 [cytosol] + 3.2051e-07 prot_P19174 [extracellular] -> 1,2-diacylglycerol-LD-PI pool [cytosol] + inositol-1-phosphate [cytosol]
   Genes: PLCG1

36. (No6)
   pmet_HMR_0663 [cytosol] + 3.2051e-07 prot_Q00722 [extracellular] -> 1,2-diacylglycerol-LD-PI pool [cytosol] + inositol-1-phosphate [cytosol]
   Genes: PLCB2

37. (No7)
   pmet_HMR_0663 [cytosol] + 3.2051e-07 prot_Q9P212 [extracellular] -> 1,2-diacylglycerol-LD-PI pool [cytosol] + inositol-1-phosphate [cytosol]
   Genes: PLCE1

38. (No8)
   pmet_HMR_0663 [cytosol] + 3.2051e-07 prot_Q86YW0 [extracellular] -> 1,2-diacylglycerol-LD-PI pool [cytosol] + inositol-1-phosphate [cytosol]
   Genes: PLCZ1

39. (No9)
   pmet_HMR_0663 [cytosol] + 3.2051e-07 prot_O75038 [extracellular] -> 1,2-diacylglycerol-LD-PI pool [cytosol] + inositol-1-phosphate [cytosol]
   Genes: PLCH2

40. (No10)
   pmet_HMR_0663 [cytosol] + 3.2051e-07 prot_Q01970 [extracellular] -> 1,2-diacylglycerol-LD-PI pool [cytosol] + inositol-1-phosphate [cytosol]
   Genes: PLCB3

41. (No11)
   pmet_HMR_0663 [cytosol] + 3.2051e-07 prot_Q9UPR0 [extracellular] -> 1,2-diacylglycerol-LD-PI pool [cytosol] + inositol-1-phosphate [cytosol]
   Genes: PLCL2

42. (No12)
   pmet_HMR_0663 [cytosol] + 3.2051e-07 prot_Q8N3E9 [extracellular] -> 1,2-diacylglycerol-LD-PI pool [cytosol] + inositol-1-phosphate [cytosol]
   Genes: PLCD3

43. (No13)
   pmet_HMR_0663 [cytosol] + 3.2051e-07 prot_Q9NQ66 [extracellular] -> 1,2-diacylglycerol-LD-PI pool [cytosol] + inositol-1-phosphate [cytosol]
   Genes: ENSG00000182621

44. (No14)
   pmet_HMR_0663 [cytosol] + 3.2051e-07 prot_P51178 [extracellular] -> 1,2-diacylglycerol-LD-PI pool [cytosol] + inositol-1-phosphate [cytosol]
   Genes: PLCD1

45. (No15)
   pmet_HMR_0663 [cytosol] + 3.2051e-07 prot_P16885 [extracellular] -> 1,2-diacylglycerol-LD-PI pool [cytosol] + inositol-1-phosphate [cytosol]
   Genes: ENSG00000197943

46. (No16)
   pmet_HMR_0663 [cytosol] + 3.2051e-07 prot_Q0VAA5 [extracellular] -> 1,2-diacylglycerol-LD-PI pool [cytosol] + inositol-1-phosphate [cytosol]
   Genes: PLCXD2

47. (No1)
   ATP [cytosol] + PI pool [cytosol] + 0.015035 prot_Q8NEB9 [extracellular] -> 1-phosphatidyl-1D-myo-inositol-3-phosphate [cytosol] + ADP [cytosol] + H+ [cytosol]
   Genes: PIK3C3

48. (arm)
   1-phosphatidyl-1D-myo-inositol-3-phosphate + H2O -> pmet_HMR_6543  (cytosol)
   Genes: MTMR12 or MTM1

49. (No1)
   pmet_HMR_6543 [cytosol] + 2.8607e-07 prot_Q9C0I1 [extracellular] -> PI pool [cytosol] + Pi [cytosol]
   Genes: MTMR12

50. (arm)
   ATP + PI pool -> pmet_HMR_6546  (cytosol)
   Genes: PI4K2B or PI4KB or PI4K2A or PI4KA or ENSG00000281028

51. (No1)
   pmet_HMR_6546 [cytosol] + 0.00010028 prot_Q8TCG2 [extracellular] -> 1-phosphatidyl-1D-myo-inositol-4-phosphate [cytosol] + ADP [cytosol] + H+ [cytosol]
   Genes: PI4K2B

52. (arm)
   1-phosphatidyl-1D-myo-inositol-4-phosphate + H2O -> pmet_HMR_6547  (cytosol)
   Genes: MTMR7 or PHPT1 or MTMR1 or MTMR2 or MTMR8 or TNS2 or NT5DC3 or FIG4 or PLPPR5 or NT5C or SGPP1 or CTDSPL2 or PTPRQ or MTMR6 or DUSP11 or PTPDC1 or PLPP7 or SGPP2 or MTMR14 or INPPL1 or PMPCA or INPP5F or NT5M or PLPP6 or SACM1L or MDP1

53. (No1)
   2.8607e-07 prot_Q9Y216 [extracellular] + pmet_HMR_6547 [cytosol] -> PI pool [cytosol] + Pi [cytosol]
   Genes: MTMR7

54. (arm)
   ATP + PI pool -> pmet_HMR_6579  (cytosol)
   Genes: PIP5K1B or PIP5K1A or PIP5KL1 or PIP5K1C

55. (No1)
   0.00060106 prot_O14986 [extracellular] + pmet_HMR_6579 [cytosol] -> 1-phosphatidyl-1D-myo-inositol-5-phosphate [cytosol] + ADP [cytosol]
   Genes: PIP5K1B

56. (arm)
   1-phosphatidyl-1D-myo-inositol-5-phosphate + ATP -> pmet_HMR_6554  (cytosol)
   Genes: PIP4K2A or PIP4K2C or PIP4K2B or ENSG00000277292

57. (No1)
   pmet_HMR_6554 [cytosol] + 0.026455 prot_P48426 [extracellular] -> ADP [cytosol] + phosphatidylinositol-4,5-bisphosphate [cytosol]
   Genes: PIP4K2A

58. (arm)
   H2O + phosphatidylinositol-4,5-bisphosphate -> pmet_HMR_6552  (cytosol)
   Genes: SYNJ2 or OCRL or INPP5E or SYNJ1 or INPP5B

59. (No1)
   pmet_HMR_6552 [cytosol] + 0.00012816 prot_O15056 [extracellular] -> 1-phosphatidyl-1D-myo-inositol-4-phosphate [cytosol] + Pi [cytosol]
   Genes: SYNJ2

60. (arm)
   1-phosphatidyl-1D-myo-inositol-4-phosphate + ATP -> pmet_HMR_6548  (cytosol)
   Genes: (PIK3C2A and PIK3C2B) or PIK3C2G or PIK3R5

61. (No1)
   pmet_HMR_6548 [cytosol] + 7.7809e-07 prot_O00443 [extracellular] + 7.7809e-07 prot_O00750 [extracellular] -> 1-phosphatidyl-1D-myo-inositol-3,4-bisphosphate [cytosol] + ADP [cytosol] + H+ [cytosol]
   Genes: PIK3C2A and PIK3C2B

62. (arm)
   1-phosphatidyl-1D-myo-inositol-3,4-bisphosphate + H2O -> pmet_HMR_6549  (cytosol)
   Genes: INPP4A or INPP4B

63. (No1)
   pmet_HMR_6549 [cytosol] + 2.8607e-07 prot_Q96PE3 [extracellular] -> 1-phosphatidyl-1D-myo-inositol-3-phosphate [cytosol] + Pi [cytosol]
   Genes: INPP4A

64. (No1)
   1-phosphatidyl-1D-myo-inositol-3-phosphate [cytosol] + ATP [cytosol] + 7.7809e-07 prot_Q9Y2I7 [extracellular] -> 1-phosphatidyl-myo-inositol-3,5-bisphosphate [cytosol] + ADP [cytosol]
   Genes: PIKFYVE

65. (arm)
   1-phosphatidyl-myo-inositol-3,5-bisphosphate + H2O -> pmet_HMR_6545  (cytosol)
   Genes: MTMR7 or PHPT1 or MTMR1 or MTMR2 or MTMR8 or TNS2 or NT5DC3 or FIG4 or PLPPR5 or NT5C or SGPP1 or CTDSPL2 or PTPRQ or MTMR6 or DUSP11 or PTPDC1 or PLPP7 or SGPP2 or MTMR14 or INPPL1 or PMPCA or INPP5F or ASB12 or NT5M or PLPP6 or SACM1L or MDP1 or ENSG00000285200 or ENSG00000285281

66. (No1)
   pmet_HMR_6545 [cytosol] + 2.8607e-07 prot_Q9Y216 [extracellular] -> 1-phosphatidyl-1D-myo-inositol-3-phosphate [cytosol] + Pi [cytosol]
   Genes: MTMR7

67. (arm)
   1-phosphatidyl-1D-myo-inositol-3-phosphate + ATP -> pmet_HMR_8813  (cytosol)
   Genes: PIP5K1B or PIP5K1A or PIP5KL1 or PIP5K1C

68. (No1)
   0.00060106 prot_O14986 [extracellular] + pmet_HMR_8813 [cytosol] -> 1-phosphatidyl-1D-myo-inositol-3,4-bisphosphate [cytosol] + ADP [cytosol] + H+ [cytosol]
   Genes: PIP5K1B

69. (arm)
   1-phosphatidyl-1D-myo-inositol-3,4-bisphosphate + H2O -> pmet_HMR_6550  (cytosol)
   Genes: TPTE2 or PTEN or ENSG00000284792

70. (No1)
   pmet_HMR_6550 [cytosol] + 0.0023148 prot_Q6XPS3 [extracellular] -> 1-phosphatidyl-1D-myo-inositol-4-phosphate [cytosol] + Pi [cytosol]
   Genes: TPTE2

71. (arm)
   1-phosphatidyl-1D-myo-inositol-4-phosphate + ATP -> pmet_HMR_6551  (cytosol)
   Genes: PIP5K1B or PIP5K1A or PIP5KL1 or PIP5K1C

72. (No1)
   pmet_HMR_6551 [cytosol] + 0.00060106 prot_O14986 [extracellular] -> ADP [cytosol] + H+ [cytosol] + phosphatidylinositol-4,5-bisphosphate [cytosol]
   Genes: PIP5K1B

73. (arm)
   H2O + phosphatidylinositol-4,5-bisphosphate -> pmet_HMR_6553  (cytosol)
   Genes: PIP4P2 or PIP4P1

74. (No1)
   pmet_HMR_6553 [cytosol] + 2.8607e-07 prot_Q8N4L2 [extracellular] -> 1-phosphatidyl-1D-myo-inositol-5-phosphate [cytosol] + Pi [cytosol]
   Genes: PIP4P2

75. (arm)
   1-phosphatidyl-1D-myo-inositol-5-phosphate + H2O -> pmet_HMR_6583  (cytosol)
   Genes: TPTE2 or PTEN or ENSG00000284792

76. (No1)
   0.0023148 prot_Q6XPS3 [extracellular] + pmet_HMR_6583 [cytosol] -> PI pool [cytosol] + Pi [cytosol]
   Genes: TPTE2

77. (arm)
   H2O + PI pool -> pmet_HMR_8832  (cytosol)
   Genes: PLCB4 or PLCH1 or PLCD4 or PLCL1 or PLCG1 or PLCB2 or PLCE1 or PLCZ1 or PLCH2 or PLCB3 or PLCL2 or PLCD3 or ENSG00000182621 or PLCD1 or ENSG00000197943 or PLCXD2

78. (No1)
   3.2051e-07 prot_Q15147 [extracellular] + pmet_HMR_8832 [cytosol] -> 1,2-diacylglycerol-LD-TAG pool [cytosol] + H+ [cytosol] + inositol-1-phosphate [cytosol]
   Genes: PLCB4

79. (No2)
   3.2051e-07 prot_Q4KWH8 [extracellular] + pmet_HMR_8832 [cytosol] -> 1,2-diacylglycerol-LD-TAG pool [cytosol] + H+ [cytosol] + inositol-1-phosphate [cytosol]
   Genes: PLCH1

80. (No3)
   3.2051e-07 prot_Q9BRC7 [extracellular] + pmet_HMR_8832 [cytosol] -> 1,2-diacylglycerol-LD-TAG pool [cytosol] + H+ [cytosol] + inositol-1-phosphate [cytosol]
   Genes: PLCD4

81. (No4)
   3.2051e-07 prot_Q15111 [extracellular] + pmet_HMR_8832 [cytosol] -> 1,2-diacylglycerol-LD-TAG pool [cytosol] + H+ [cytosol] + inositol-1-phosphate [cytosol]
   Genes: PLCL1

82. (No5)
   3.2051e-07 prot_P19174 [extracellular] + pmet_HMR_8832 [cytosol] -> 1,2-diacylglycerol-LD-TAG pool [cytosol] + H+ [cytosol] + inositol-1-phosphate [cytosol]
   Genes: PLCG1

83. (No6)
   3.2051e-07 prot_Q00722 [extracellular] + pmet_HMR_8832 [cytosol] -> 1,2-diacylglycerol-LD-TAG pool [cytosol] + H+ [cytosol] + inositol-1-phosphate [cytosol]
   Genes: PLCB2

84. (No7)
   3.2051e-07 prot_Q9P212 [extracellular] + pmet_HMR_8832 [cytosol] -> 1,2-diacylglycerol-LD-TAG pool [cytosol] + H+ [cytosol] + inositol-1-phosphate [cytosol]
   Genes: PLCE1

85. (No8)
   3.2051e-07 prot_Q86YW0 [extracellular] + pmet_HMR_8832 [cytosol] -> 1,2-diacylglycerol-LD-TAG pool [cytosol] + H+ [cytosol] + inositol-1-phosphate [cytosol]
   Genes: PLCZ1

86. (No9)
   3.2051e-07 prot_O75038 [extracellular] + pmet_HMR_8832 [cytosol] -> 1,2-diacylglycerol-LD-TAG pool [cytosol] + H+ [cytosol] + inositol-1-phosphate [cytosol]
   Genes: PLCH2

87. (No10)
   3.2051e-07 prot_Q01970 [extracellular] + pmet_HMR_8832 [cytosol] -> 1,2-diacylglycerol-LD-TAG pool [cytosol] + H+ [cytosol] + inositol-1-phosphate [cytosol]
   Genes: PLCB3

88. (No11)
   3.2051e-07 prot_Q9UPR0 [extracellular] + pmet_HMR_8832 [cytosol] -> 1,2-diacylglycerol-LD-TAG pool [cytosol] + H+ [cytosol] + inositol-1-phosphate [cytosol]
   Genes: PLCL2

89. (No12)
   3.2051e-07 prot_Q8N3E9 [extracellular] + pmet_HMR_8832 [cytosol] -> 1,2-diacylglycerol-LD-TAG pool [cytosol] + H+ [cytosol] + inositol-1-phosphate [cytosol]
   Genes: PLCD3

90. (No13)
   3.2051e-07 prot_Q9NQ66 [extracellular] + pmet_HMR_8832 [cytosol] -> 1,2-diacylglycerol-LD-TAG pool [cytosol] + H+ [cytosol] + inositol-1-phosphate [cytosol]
   Genes: ENSG00000182621

91. (No14)
   3.2051e-07 prot_P51178 [extracellular] + pmet_HMR_8832 [cytosol] -> 1,2-diacylglycerol-LD-TAG pool [cytosol] + H+ [cytosol] + inositol-1-phosphate [cytosol]
   Genes: PLCD1

92. (No15)
   3.2051e-07 prot_P16885 [extracellular] + pmet_HMR_8832 [cytosol] -> 1,2-diacylglycerol-LD-TAG pool [cytosol] + H+ [cytosol] + inositol-1-phosphate [cytosol]
   Genes: ENSG00000197943

93. (No16)
   3.2051e-07 prot_Q0VAA5 [extracellular] + pmet_HMR_8832 [cytosol] -> 1,2-diacylglycerol-LD-TAG pool [cytosol] + H+ [cytosol] + inositol-1-phosphate [cytosol]
   Genes: PLCXD2

94. (No2)
   1.0767e-06 prot_P60484 [extracellular] + pmet_HMR_6583 [cytosol] -> PI pool [cytosol] + Pi [cytosol]
   Genes: PTEN

95. (No1)
   1-phosphatidyl-1D-myo-inositol-5-phosphate [cytosol] + ATP [cytosol] + 0.015035 prot_Q8NEB9 [extracellular] -> 1-phosphatidyl-myo-inositol-3,5-bisphosphate [cytosol] + ADP [cytosol] + H+ [cytosol]
   Genes: PIK3C3

96. (No1)
   1-phosphatidyl-1D-myo-inositol-5-phosphate [cytosol] + ATP [cytosol] + 0.015035 prot_Q8NEB9 [extracellular] -> ADP [cytosol] + phosphatidylinositol-3,5-bisphosphate [cytosol]
   Genes: PIK3C3

97. (arm)
   H2O + phosphatidylinositol-3,5-bisphosphate -> pmet_HMR_6591  (cytosol)
   Genes: MTMR7 or PHPT1 or MTMR1 or MTMR2 or MTMR8 or TNS2 or NT5DC3 or FIG4 or PLPPR5 or NT5C or SGPP1 or CTDSPL2 or PTPRQ or MTMR6 or DUSP11 or PTPDC1 or PLPP7 or SGPP2 or MTMR14 or INPPL1 or PMPCA or INPP5F or NT5M or PLPP6 or SACM1L or MDP1

98. (No1)
   2.8607e-07 prot_Q9Y216 [extracellular] + pmet_HMR_6591 [cytosol] -> 1-phosphatidyl-1D-myo-inositol-5-phosphate [cytosol] + Pi [cytosol]
   Genes: MTMR7

99. (No2)
   1.5432e-05 prot_Q9NRX4 [extracellular] + pmet_HMR_6591 [cytosol] -> 1-phosphatidyl-1D-myo-inositol-5-phosphate [cytosol] + Pi [cytosol]
   Genes: PHPT1

100. (No3)
   2.8607e-07 prot_Q13613 [extracellular] + pmet_HMR_6591 [cytosol] -> 1-phosphatidyl-1D-myo-inositol-5-phosphate [cytosol] + Pi [cytosol]
   Genes: MTMR1

101. (No4)
   2.8607e-07 prot_Q13614 [extracellular] + pmet_HMR_6591 [cytosol] -> 1-phosphatidyl-1D-myo-inositol-5-phosphate [cytosol] + Pi [cytosol]
   Genes: MTMR2

102. (No5)
   2.8607e-07 prot_Q96EF0 [extracellular] + pmet_HMR_6591 [cytosol] -> 1-phosphatidyl-1D-myo-inositol-5-phosphate [cytosol] + Pi [cytosol]
   Genes: MTMR8

103. (No6)
   2.8607e-07 prot_Q63HR2 [extracellular] + pmet_HMR_6591 [cytosol] -> 1-phosphatidyl-1D-myo-inositol-5-phosphate [cytosol] + Pi [cytosol]
   Genes: TNS2

104. (No7)
   2.8607e-07 prot_Q86UY8 [extracellular] + pmet_HMR_6591 [cytosol] -> 1-phosphatidyl-1D-myo-inositol-5-phosphate [cytosol] + Pi [cytosol]
   Genes: NT5DC3

105. (No8)
   2.8607e-07 prot_Q92562 [extracellular] + pmet_HMR_6591 [cytosol] -> 1-phosphatidyl-1D-myo-inositol-5-phosphate [cytosol] + Pi [cytosol]
   Genes: FIG4

106. (No9)
   2.8607e-07 prot_Q32ZL2 [extracellular] + pmet_HMR_6591 [cytosol] -> 1-phosphatidyl-1D-myo-inositol-5-phosphate [cytosol] + Pi [cytosol]
   Genes: PLPPR5

107. (No10)
   2.8607e-07 prot_Q8TCD5 [extracellular] + pmet_HMR_6591 [cytosol] -> 1-phosphatidyl-1D-myo-inositol-5-phosphate [cytosol] + Pi [cytosol]
   Genes: NT5C

108. (No11)
   2.8607e-07 prot_Q9BX95 [extracellular] + pmet_HMR_6591 [cytosol] -> 1-phosphatidyl-1D-myo-inositol-5-phosphate [cytosol] + Pi [cytosol]
   Genes: SGPP1

109. (No12)
   2.8607e-07 prot_Q05D32 [extracellular] + pmet_HMR_6591 [cytosol] -> 1-phosphatidyl-1D-myo-inositol-5-phosphate [cytosol] + Pi [cytosol]
   Genes: CTDSPL2

110. (No13)
   2.8607e-07 prot_Q9Y217 [extracellular] + pmet_HMR_6591 [cytosol] -> 1-phosphatidyl-1D-myo-inositol-5-phosphate [cytosol] + Pi [cytosol]
   Genes: MTMR6

111. (No14)
   2.8607e-07 prot_O75319 [extracellular] + pmet_HMR_6591 [cytosol] -> 1-phosphatidyl-1D-myo-inositol-5-phosphate [cytosol] + Pi [cytosol]
   Genes: DUSP11

112. (No15)
   2.8607e-07 prot_A2A3K4 [extracellular] + pmet_HMR_6591 [cytosol] -> 1-phosphatidyl-1D-myo-inositol-5-phosphate [cytosol] + Pi [cytosol]
   Genes: PTPDC1

113. (No16)
   2.8607e-07 prot_Q8NBV4 [extracellular] + pmet_HMR_6591 [cytosol] -> 1-phosphatidyl-1D-myo-inositol-5-phosphate [cytosol] + Pi [cytosol]
   Genes: PLPP7

114. (No17)
   2.8607e-07 prot_Q8IWX5 [extracellular] + pmet_HMR_6591 [cytosol] -> 1-phosphatidyl-1D-myo-inositol-5-phosphate [cytosol] + Pi [cytosol]
   Genes: SGPP2

115. (No18)
   2.8607e-07 prot_Q8NCE2 [extracellular] + pmet_HMR_6591 [cytosol] -> 1-phosphatidyl-1D-myo-inositol-5-phosphate [cytosol] + Pi [cytosol]
   Genes: MTMR14

116. (No19)
   2.8607e-07 prot_O15357 [extracellular] + pmet_HMR_6591 [cytosol] -> 1-phosphatidyl-1D-myo-inositol-5-phosphate [cytosol] + Pi [cytosol]
   Genes: INPPL1

117. (No20)
   0.00019841 prot_Q10713 [extracellular] + pmet_HMR_6591 [cytosol] -> 1-phosphatidyl-1D-myo-inositol-5-phosphate [cytosol] + Pi [cytosol]
   Genes: PMPCA

118. (No21)
   1.712e-05 prot_Q9Y2H2 [extracellular] + pmet_HMR_6591 [cytosol] -> 1-phosphatidyl-1D-myo-inositol-5-phosphate [cytosol] + Pi [cytosol]
   Genes: INPP5F

119. (No22)
   2.8607e-07 prot_Q9NPB1 [extracellular] + pmet_HMR_6591 [cytosol] -> 1-phosphatidyl-1D-myo-inositol-5-phosphate [cytosol] + Pi [cytosol]
   Genes: NT5M

120. (No23)
   2.8607e-07 prot_Q8IY26 [extracellular] + pmet_HMR_6591 [cytosol] -> 1-phosphatidyl-1D-myo-inositol-5-phosphate [cytosol] + Pi [cytosol]
   Genes: PLPP6

121. (No24)
   2.8607e-07 prot_Q9NTJ5 [extracellular] + pmet_HMR_6591 [cytosol] -> 1-phosphatidyl-1D-myo-inositol-5-phosphate [cytosol] + Pi [cytosol]
   Genes: SACM1L

122. (No25)
   2.8607e-07 prot_Q86V88 [extracellular] + pmet_HMR_6591 [cytosol] -> 1-phosphatidyl-1D-myo-inositol-5-phosphate [cytosol] + Pi [cytosol]
   Genes: MDP1

123. (arm)
   ATP + phosphatidylinositol-3,5-bisphosphate -> pmet_HMR_6595  (cytosol)
   Genes: PIP5K1B or PIP5K1A or PIP5KL1 or PIP5K1C

124. (No1)
   0.00060106 prot_O14986 [extracellular] + pmet_HMR_6595 [cytosol] -> ADP [cytosol] + H+ [cytosol] + phosphatidylinositol-3,4,5-trisphosphate [cytosol]
   Genes: PIP5K1B

125. (arm)
   H2O + phosphatidylinositol-3,4,5-trisphosphate -> pmet_HMR_6556  (cytosol)
   Genes: TPTE2 or PTEN or ENSG00000284792

126. (No1)
   0.0023148 prot_Q6XPS3 [extracellular] + pmet_HMR_6556 [cytosol] -> phosphatidylinositol-4,5-bisphosphate [cytosol] + Pi [cytosol]
   Genes: TPTE2

127. (arm)
   ATP + phosphatidylinositol-4,5-bisphosphate -> pmet_HMR_6555  (cytosol)
   Genes: (PIK3CA and PIK3R1) or PIK3CB or PIK3R2 or PIK3CG or PIK3R3 or HCST or PIK3R5 or PIK3CD or PIK3R6

128. (No1)
   pmet_HMR_6555 [cytosol] + 1.7361 prot_P27986 [extracellular] + 1.7361 prot_P42336 [extracellular] -> ADP [cytosol] + H+ [cytosol] + phosphatidylinositol-3,4,5-trisphosphate [cytosol]
   Genes: PIK3CA and PIK3R1

129. (arm)
   H2O + phosphatidylinositol-3,4,5-trisphosphate -> pmet_HMR_6557  (cytosol)
   Genes: MTMR7 or PHPT1 or MTMR1 or MTMR2 or MTMR8 or TNS2 or NT5DC3 or FIG4 or PLPPR5 or NT5C or SGPP1 or CTDSPL2 or PTPRQ or MTMR6 or DUSP11 or PTPDC1 or PLPP7 or SGPP2 or MTMR14 or INPPL1 or PMPCA or INPP5F or ASB12 or NT5M or PLPP6 or SACM1L or MDP1 or ENSG00000285200 or ENSG00000285281

130. (No1)
   2.8607e-07 prot_Q9Y216 [extracellular] + pmet_HMR_6557 [cytosol] -> 1-phosphatidyl-1D-myo-inositol-3,4-bisphosphate [cytosol] + Pi [cytosol]
   Genes: MTMR7

131. (arm)
   1-phosphatidyl-1D-myo-inositol-3,4-bisphosphate + ATP -> pmet_HMR_6592  (cytosol)
   Genes: PIP5K1B or PIP5K1A or PIP5KL1 or PIP5K1C

132. (No1)
   0.00060106 prot_O14986 [extracellular] + pmet_HMR_6592 [cytosol] -> ADP [cytosol] + H+ [cytosol] + phosphatidylinositol-3,4,5-trisphosphate [cytosol]
   Genes: PIP5K1B

133. (arm)
   H2O + phosphatidylinositol-3,4,5-trisphosphate -> pmet_HMR_6558  (cytosol)
   Genes: TPTE2 or PTEN or ENSG00000284792

134. (No1)
   0.0023148 prot_Q6XPS3 [extracellular] + pmet_HMR_6558 [cytosol] -> phosphatidylinositol-3,5-bisphosphate [cytosol] + Pi [cytosol]
   Genes: TPTE2

135. (No2)
   1.0767e-06 prot_P60484 [extracellular] + pmet_HMR_6558 [cytosol] -> phosphatidylinositol-3,5-bisphosphate [cytosol] + Pi [cytosol]
   Genes: PTEN

136. (No2)
   0.00060106 prot_Q99755 [extracellular] + pmet_HMR_6592 [cytosol] -> ADP [cytosol] + H+ [cytosol] + phosphatidylinositol-3,4,5-trisphosphate [cytosol]
   Genes: PIP5K1A

137. (No3)
   0.00060106 prot_Q5T9C9 [extracellular] + pmet_HMR_6592 [cytosol] -> ADP [cytosol] + H+ [cytosol] + phosphatidylinositol-3,4,5-trisphosphate [cytosol]
   Genes: PIP5KL1

138. (No4)
   0.00060106 prot_O60331 [extracellular] + pmet_HMR_6592 [cytosol] -> ADP [cytosol] + H+ [cytosol] + phosphatidylinositol-3,4,5-trisphosphate [cytosol]
   Genes: PIP5K1C

139. (No2)
   1.5432e-05 prot_Q9NRX4 [extracellular] + pmet_HMR_6557 [cytosol] -> 1-phosphatidyl-1D-myo-inositol-3,4-bisphosphate [cytosol] + Pi [cytosol]
   Genes: PHPT1

140. (No3)
   2.8607e-07 prot_Q13613 [extracellular] + pmet_HMR_6557 [cytosol] -> 1-phosphatidyl-1D-myo-inositol-3,4-bisphosphate [cytosol] + Pi [cytosol]
   Genes: MTMR1

141. (No4)
   2.8607e-07 prot_Q13614 [extracellular] + pmet_HMR_6557 [cytosol] -> 1-phosphatidyl-1D-myo-inositol-3,4-bisphosphate [cytosol] + Pi [cytosol]
   Genes: MTMR2

142. (No5)
   2.8607e-07 prot_Q96EF0 [extracellular] + pmet_HMR_6557 [cytosol] -> 1-phosphatidyl-1D-myo-inositol-3,4-bisphosphate [cytosol] + Pi [cytosol]
   Genes: MTMR8

143. (No6)
   2.8607e-07 prot_Q63HR2 [extracellular] + pmet_HMR_6557 [cytosol] -> 1-phosphatidyl-1D-myo-inositol-3,4-bisphosphate [cytosol] + Pi [cytosol]
   Genes: TNS2

144. (No7)
   2.8607e-07 prot_Q86UY8 [extracellular] + pmet_HMR_6557 [cytosol] -> 1-phosphatidyl-1D-myo-inositol-3,4-bisphosphate [cytosol] + Pi [cytosol]
   Genes: NT5DC3

145. (No8)
   2.8607e-07 prot_Q92562 [extracellular] + pmet_HMR_6557 [cytosol] -> 1-phosphatidyl-1D-myo-inositol-3,4-bisphosphate [cytosol] + Pi [cytosol]
   Genes: FIG4

146. (No9)
   2.8607e-07 prot_Q32ZL2 [extracellular] + pmet_HMR_6557 [cytosol] -> 1-phosphatidyl-1D-myo-inositol-3,4-bisphosphate [cytosol] + Pi [cytosol]
   Genes: PLPPR5

147. (No10)
   2.8607e-07 prot_Q8TCD5 [extracellular] + pmet_HMR_6557 [cytosol] -> 1-phosphatidyl-1D-myo-inositol-3,4-bisphosphate [cytosol] + Pi [cytosol]
   Genes: NT5C

148. (No11)
   2.8607e-07 prot_Q9BX95 [extracellular] + pmet_HMR_6557 [cytosol] -> 1-phosphatidyl-1D-myo-inositol-3,4-bisphosphate [cytosol] + Pi [cytosol]
   Genes: SGPP1

149. (No12)
   2.8607e-07 prot_Q05D32 [extracellular] + pmet_HMR_6557 [cytosol] -> 1-phosphatidyl-1D-myo-inositol-3,4-bisphosphate [cytosol] + Pi [cytosol]
   Genes: CTDSPL2

150. (No13)
   2.8607e-07 prot_Q9Y217 [extracellular] + pmet_HMR_6557 [cytosol] -> 1-phosphatidyl-1D-myo-inositol-3,4-bisphosphate [cytosol] + Pi [cytosol]
   Genes: MTMR6

151. (No14)
   2.8607e-07 prot_O75319 [extracellular] + pmet_HMR_6557 [cytosol] -> 1-phosphatidyl-1D-myo-inositol-3,4-bisphosphate [cytosol] + Pi [cytosol]
   Genes: DUSP11

152. (No15)
   2.8607e-07 prot_A2A3K4 [extracellular] + pmet_HMR_6557 [cytosol] -> 1-phosphatidyl-1D-myo-inositol-3,4-bisphosphate [cytosol] + Pi [cytosol]
   Genes: PTPDC1

153. (No16)
   2.8607e-07 prot_Q8NBV4 [extracellular] + pmet_HMR_6557 [cytosol] -> 1-phosphatidyl-1D-myo-inositol-3,4-bisphosphate [cytosol] + Pi [cytosol]
   Genes: PLPP7

154. (No17)
   2.8607e-07 prot_Q8IWX5 [extracellular] + pmet_HMR_6557 [cytosol] -> 1-phosphatidyl-1D-myo-inositol-3,4-bisphosphate [cytosol] + Pi [cytosol]
   Genes: SGPP2

155. (No18)
   2.8607e-07 prot_Q8NCE2 [extracellular] + pmet_HMR_6557 [cytosol] -> 1-phosphatidyl-1D-myo-inositol-3,4-bisphosphate [cytosol] + Pi [cytosol]
   Genes: MTMR14

156. (No19)
   2.8607e-07 prot_O15357 [extracellular] + pmet_HMR_6557 [cytosol] -> 1-phosphatidyl-1D-myo-inositol-3,4-bisphosphate [cytosol] + Pi [cytosol]
   Genes: INPPL1

157. (No20)
   0.00019841 prot_Q10713 [extracellular] + pmet_HMR_6557 [cytosol] -> 1-phosphatidyl-1D-myo-inositol-3,4-bisphosphate [cytosol] + Pi [cytosol]
   Genes: PMPCA

158. (No21)
   1.712e-05 prot_Q9Y2H2 [extracellular] + pmet_HMR_6557 [cytosol] -> 1-phosphatidyl-1D-myo-inositol-3,4-bisphosphate [cytosol] + Pi [cytosol]
   Genes: INPP5F

159. (No22)
   2.8607e-07 prot_Q8WXK4 [extracellular] + pmet_HMR_6557 [cytosol] -> 1-phosphatidyl-1D-myo-inositol-3,4-bisphosphate [cytosol] + Pi [cytosol]
   Genes: ASB12

160. (No23)
   2.8607e-07 prot_Q9NPB1 [extracellular] + pmet_HMR_6557 [cytosol] -> 1-phosphatidyl-1D-myo-inositol-3,4-bisphosphate [cytosol] + Pi [cytosol]
   Genes: NT5M

161. (No24)
   2.8607e-07 prot_Q8IY26 [extracellular] + pmet_HMR_6557 [cytosol] -> 1-phosphatidyl-1D-myo-inositol-3,4-bisphosphate [cytosol] + Pi [cytosol]
   Genes: PLPP6

162. (No25)
   2.8607e-07 prot_Q9NTJ5 [extracellular] + pmet_HMR_6557 [cytosol] -> 1-phosphatidyl-1D-myo-inositol-3,4-bisphosphate [cytosol] + Pi [cytosol]
   Genes: SACM1L

163. (No26)
   2.8607e-07 prot_Q86V88 [extracellular] + pmet_HMR_6557 [cytosol] -> 1-phosphatidyl-1D-myo-inositol-3,4-bisphosphate [cytosol] + Pi [cytosol]
   Genes: MDP1

164. (No2)
   pmet_HMR_6555 [cytosol] + 7.7809e-07 prot_P42338 [extracellular] -> ADP [cytosol] + H+ [cytosol] + phosphatidylinositol-3,4,5-trisphosphate [cytosol]
   Genes: PIK3CB

165. (No3)
   pmet_HMR_6555 [cytosol] + 1.7361 prot_O00459 [extracellular] -> ADP [cytosol] + H+ [cytosol] + phosphatidylinositol-3,4,5-trisphosphate [cytosol]
   Genes: PIK3R2

166. (No4)
   pmet_HMR_6555 [cytosol] + 1.7361 prot_P48736 [extracellular] -> ADP [cytosol] + H+ [cytosol] + phosphatidylinositol-3,4,5-trisphosphate [cytosol]
   Genes: PIK3CG

167. (No5)
   pmet_HMR_6555 [cytosol] + 1.7361 prot_Q92569 [extracellular] -> ADP [cytosol] + H+ [cytosol] + phosphatidylinositol-3,4,5-trisphosphate [cytosol]
   Genes: PIK3R3

168. (No6)
   pmet_HMR_6555 [cytosol] + 1.7361 prot_Q9UBK5 [extracellular] -> ADP [cytosol] + H+ [cytosol] + phosphatidylinositol-3,4,5-trisphosphate [cytosol]
   Genes: HCST

169. (No7)
   1.7361 prot_Q8WYR1 [extracellular] + pmet_HMR_6555 [cytosol] -> ADP [cytosol] + H+ [cytosol] + phosphatidylinositol-3,4,5-trisphosphate [cytosol]
   Genes: PIK3R5

170. (No8)
   pmet_HMR_6555 [cytosol] + 7.7809e-07 prot_O00329 [extracellular] -> ADP [cytosol] + H+ [cytosol] + phosphatidylinositol-3,4,5-trisphosphate [cytosol]
   Genes: PIK3CD

171. (No9)
   pmet_HMR_6555 [cytosol] + 1.7361 prot_Q5UE93 [extracellular] -> ADP [cytosol] + H+ [cytosol] + phosphatidylinositol-3,4,5-trisphosphate [cytosol]
   Genes: PIK3R6

172. (arm)
   H2O + phosphatidylinositol-4,5-bisphosphate -> pmet_HMR_6559  (cytosol)
   Genes: PLCB4 or PLCH1 or PLCD4 or PLCL1 or PLCG1 or PLCB2 or PLCE1 or PLCZ1 or PLCH2 or PLCB3 or PLCL2 or PLCD3 or ENSG00000182621 or PLCD1 or ENSG00000197943 or PLCXD2

173. (No1)
   3.2051e-07 prot_Q15147 [extracellular] + pmet_HMR_6559 [cytosol] -> 1,2-diacylglycerol-LD-TAG pool [cytosol] + D-myo-inositol-1,4,5-trisphosphate [cytosol] + H+ [cytosol]
   Genes: PLCB4

174. (arm)
   D-myo-inositol-1,4,5-trisphosphate + H2O -> pmet_HMR_6560  (cytosol)
   Genes: INPP5A or INPP5K or INPP5J

175. (No1)
   pmet_HMR_6560 [cytosol] + 9.6848e-07 prot_Q14642 [extracellular] -> 1D-myo-inositol-1,4-bisphosphate [cytosol] + Pi [cytosol]
   Genes: INPP5A

176. (No1)
   1D-myo-inositol-1,4-bisphosphate [cytosol] + H2O [cytosol] + 3.0547e-05 prot_P49441 [extracellular] -> 1D-myo-inositol-4-phosphate [cytosol] + Pi [cytosol]
   Genes: INPP1

177. (arm)
   1D-myo-inositol-4-phosphate + H2O -> pmet_HMR_6562  (cytosol)
   Genes: BPNT2 or IMPA1 or IMPA2

178. (No1)
   1.712e-05 prot_Q9NX62 [extracellular] + pmet_HMR_6562 [cytosol] -> inositol [cytosol] + Pi [cytosol]
   Genes: BPNT2

179. (No2)
   1.712e-05 prot_P29218 [extracellular] + pmet_HMR_6562 [cytosol] -> inositol [cytosol] + Pi [cytosol]
   Genes: IMPA1

180. (No3)
   1.712e-05 prot_O14732 [extracellular] + pmet_HMR_6562 [cytosol] -> inositol [cytosol] + Pi [cytosol]
   Genes: IMPA2

181. (No2)
   pmet_HMR_6560 [cytosol] + 9.6848e-07 prot_Q9BT40 [extracellular] -> 1D-myo-inositol-1,4-bisphosphate [cytosol] + Pi [cytosol]
   Genes: INPP5K

182. (No3)
   pmet_HMR_6560 [cytosol] + 9.6848e-07 prot_Q15735 [extracellular] -> 1D-myo-inositol-1,4-bisphosphate [cytosol] + Pi [cytosol]
   Genes: INPP5J

183. (arm)
   ATP + D-myo-inositol-1,4,5-trisphosphate -> pmet_HMR_6563  (cytosol)
   Genes: ITPKC or ITPKA or ITPKB

184. (No1)
   pmet_HMR_6563 [cytosol] + 0.00025253 prot_Q96DU7 [extracellular] -> 1D-myo-inositol-1,3,4,5-tetrakisphosphate [cytosol] + ADP [cytosol] + H+ [cytosol]
   Genes: ITPKC

185. (No1)
   1D-myo-inositol-1,3,4,5-tetrakisphosphate [cytosol] + H2O [cytosol] + 0.026455 prot_Q9UNW1 [extracellular] -> D-myo-inositol-1,4,5-trisphosphate [cytosol] + Pi [cytosol]
   Genes: MINPP1

186. (No1)
   ATP [cytosol] + D-myo-inositol-1,4,5-trisphosphate [cytosol] + 0.00014119 prot_Q8NFU5 [extracellular] -> 1D-myo-inositol-1,4,5,6-tetrakisphosphate [cytosol] + ADP [cytosol] + H+ [cytosol]
   Genes: IPMK

187. (No1)
   1D-myo-inositol-1,4,5,6-tetrakisphosphate [cytosol] + ATP [cytosol] + 0.00014119 prot_Q8NFU5 [extracellular] -> 1D-myo-inositol-1,3,4,5,6-pentakisphosphate [cytosol] + ADP [cytosol] + H+ [cytosol]
   Genes: IPMK

188. (No1)
   1D-myo-inositol-1,3,4,5,6-pentakisphosphate [cytosol] + ADP [cytosol] + H+ [cytosol] + 1.3889e-05 prot_Q13572 [extracellular] -> 1D-myo-inositol-3,4,5,6-tetrakisphosphate [cytosol] + ATP [cytosol]
   Genes: ITPK1

189. (reversible) (No1)
   1D-myo-inositol-3,4,5,6-tetrakisphosphate [cytosol] + ATP [cytosol] + 1.3889e-05 prot_Q13572 [extracellular] -> 1D-myo-inositol-1,3,4,5,6-pentakisphosphate [cytosol] + ADP [cytosol] + H+ [cytosol]
   Genes: ITPK1

190. (No1)
   1D-myo-inositol-1,3,4,5,6-pentakisphosphate [cytosol] + ATP [cytosol] + 0.00037844 prot_Q9H8X2 [extracellular] -> ADP [cytosol] + H+ [cytosol] + myo-inositol-hexakisphosphate [cytosol]
   Genes: IPPK

191. (arm)
   ATP + myo-inositol-hexakisphosphate -> pmet_HMR_7652  (cytosol)
   Genes: IP6K2 or PPIP5K2 or IP6K3 or PPIP5K1 or IP6K1

192. (No1)
   pmet_HMR_7652 [cytosol] + 0.0092593 prot_Q9UHH9 [extracellular] -> 5-pp-inspP5 [cytosol] + ADP [cytosol]
   Genes: IP6K2

193. (arm)
   5-pp-inspP5 + H2O -> pmet_HMR_7655  (cytosol)
   Genes: NUDT10 or NUDT4 or NUDT11 or NUDT3

194. (No1)
   pmet_HMR_7655 [cytosol] + 0.00034722 prot_Q8NFP7 [extracellular] -> H+ [cytosol] + myo-inositol-hexakisphosphate [cytosol] + Pi [cytosol]
   Genes: NUDT10

195. (No2)
   pmet_HMR_7655 [cytosol] + 1.1574e-06 prot_Q9NZJ9 [extracellular] -> H+ [cytosol] + myo-inositol-hexakisphosphate [cytosol] + Pi [cytosol]
   Genes: NUDT4

196. (No3)
   pmet_HMR_7655 [cytosol] + 0.00034722 prot_Q96G61 [extracellular] -> H+ [cytosol] + myo-inositol-hexakisphosphate [cytosol] + Pi [cytosol]
   Genes: NUDT11

197. (No4)
   pmet_HMR_7655 [cytosol] + 1.1574e-06 prot_O95989 [extracellular] -> H+ [cytosol] + myo-inositol-hexakisphosphate [cytosol] + Pi [cytosol]
   Genes: NUDT3

198. (arm)
   5-pp-inspP5 + ATP -> pmet_HMR_7656  (cytosol)
   Genes: PPIP5K2 or PPIP5K1

199. (No1)
   7.3099e-06 prot_O43314 [extracellular] + pmet_HMR_7656 [cytosol] -> 1D-myo-inositol-bisdiphosphate-tetrakisphosphate [cytosol] + ADP [cytosol]
   Genes: PPIP5K2

200. (arm)
   1D-myo-inositol-bisdiphosphate-tetrakisphosphate + 2 H2O -> pmet_HMR_8835  (cytosol)
   Genes: IP6K2 or PPIP5K2 or IP6K3 or PPIP5K1 or IP6K1

201. (No1)
   0.0092593 prot_Q9UHH9 [extracellular] + pmet_HMR_8835 [cytosol] -> 1D-myo-inositol-1,3,4,5,6-pentakisphosphate [cytosol] + Pi [cytosol] + PPi [cytosol]
   Genes: IP6K2

202. (No2)
   7.3099e-06 prot_O43314 [extracellular] + pmet_HMR_8835 [cytosol] -> 1D-myo-inositol-1,3,4,5,6-pentakisphosphate [cytosol] + Pi [cytosol] + PPi [cytosol]
   Genes: PPIP5K2

203. (No3)
   0.0092593 prot_Q96PC2 [extracellular] + pmet_HMR_8835 [cytosol] -> 1D-myo-inositol-1,3,4,5,6-pentakisphosphate [cytosol] + Pi [cytosol] + PPi [cytosol]
   Genes: IP6K3

204. (No4)
   7.3099e-06 prot_Q6PFW1 [extracellular] + pmet_HMR_8835 [cytosol] -> 1D-myo-inositol-1,3,4,5,6-pentakisphosphate [cytosol] + Pi [cytosol] + PPi [cytosol]
   Genes: PPIP5K1

205. (No5)
   0.0092593 prot_Q92551 [extracellular] + pmet_HMR_8835 [cytosol] -> 1D-myo-inositol-1,3,4,5,6-pentakisphosphate [cytosol] + Pi [cytosol] + PPi [cytosol]
   Genes: IP6K1

206. Diphosphoinositol-1, 3, 4, 6-Tetrakisphosphate Diphosphohydrolase (arm)
   1D-myo-inositol-bisdiphosphate-tetrakisphosphate + H2O -> pmet_PMI1346PH  (cytosol)
   Genes: IP6K3 or IP6K1

207. Diphosphoinositol-1, 3, 4, 6-Tetrakisphosphate Diphosphohydrolase (No1)
   0.0092593 prot_Q96PC2 [extracellular] + pmet_PMI1346PH [cytosol] -> 1D-myo-inositol-1,3,4,5,6-pentakisphosphate [cytosol] + H+ [cytosol] + Pi [cytosol]
   Genes: IP6K3

208. Diphosphoinositol-1, 3, 4, 6-Tetrakisphosphate Diphosphohydrolase (No2)
   0.0092593 prot_Q92551 [extracellular] + pmet_PMI1346PH [cytosol] -> 1D-myo-inositol-1,3,4,5,6-pentakisphosphate [cytosol] + H+ [cytosol] + Pi [cytosol]
   Genes: IP6K1

209. (No2)
   7.3099e-06 prot_Q6PFW1 [extracellular] + pmet_HMR_7656 [cytosol] -> 1D-myo-inositol-bisdiphosphate-tetrakisphosphate [cytosol] + ADP [cytosol]
   Genes: PPIP5K1

210. (No2)
   pmet_HMR_7652 [cytosol] + 7.3099e-06 prot_O43314 [extracellular] -> 5-pp-inspP5 [cytosol] + ADP [cytosol]
   Genes: PPIP5K2

211. (No3)
   pmet_HMR_7652 [cytosol] + 0.0092593 prot_Q96PC2 [extracellular] -> 5-pp-inspP5 [cytosol] + ADP [cytosol]
   Genes: IP6K3

212. (No4)
   pmet_HMR_7652 [cytosol] + 7.3099e-06 prot_Q6PFW1 [extracellular] -> 5-pp-inspP5 [cytosol] + ADP [cytosol]
   Genes: PPIP5K1

213. (No5)
   pmet_HMR_7652 [cytosol] + 0.0092593 prot_Q92551 [extracellular] -> 5-pp-inspP5 [cytosol] + ADP [cytosol]
   Genes: IP6K1

214. (arm)
   1D-myo-inositol-1,3,4,5-tetrakisphosphate + H2O -> pmet_HMR_6565  (cytosol)
   Genes: INPP5A or INPP5K or INPP5D or INPP5J or ENSG00000281614

215. (No1)
   9.6848e-07 prot_Q14642 [extracellular] + pmet_HMR_6565 [cytosol] -> 1D-myo-inositol-1,3,4-trisphosphate [cytosol] + Pi [cytosol]
   Genes: INPP5A

216. (No1)
   1D-myo-inositol-1,3,4-trisphosphate [cytosol] + ATP [cytosol] + 7.7809e-07 prot_Q13572 [extracellular] -> 1D-myo-inositol-1,3,4,5-tetrakisphosphate [cytosol] + ADP [cytosol] + H+ [cytosol]
   Genes: ITPK1